# Metabolic pathways - Micromonospora sp. L5 (part 6 of 8)
KEGG pathway mil01100
Organism: Micromonospora sp. L5 (Prokaryotes > Bacteria > Actinomycetota > Micromonospora)
Derived from the reference map by orthology, which does not show that the pathway is active here.

[Further reactions]
  CoA <=> Acyl-carrier protein. CoA + Apo-[acyl-carrier protein] <=> Adenosine 3',5'-bisphosphate + Acyl-carrier protein (R01625, EC 2.7.8.7, 2.7.8.-). Catalysed by enterobactin synthetase component D / holo-[acyl-carrier protein] synthase: ML5_0832, ML5_2152, ML5_5883; 4'-phosphopantetheinyl transferase: ML5_4677.
  Acyl-carrier protein <=> Pantetheine 4'-phosphate. Acyl-carrier protein + H2O <=> Pantetheine 4'-phosphate + Apo-[acyl-carrier protein] (R01623, EC 3.1.4.14). Catalysed by [acyl-carrier-protein] phosphodiesterase: ML5_2153, ML5_5900.
  Hexadecanoyl-[acp] <=> Hexadecenoyl-[acyl-carrier protein]. Hexadecanoyl-[acp] + 2 Reduced ferredoxin + Oxygen + 2 H+ <=> Hexadecenoyl-[acyl-carrier protein] + 2 Oxidized ferredoxin + 2 H2O (R08161, EC 1.14.19.2). Catalysed by acyl-[acyl-carrier protein] desaturase: ML5_2412.
  Malonyl-CoA <=> 3-Hydroxyhexadeca-4,6,8,10,12,14-hexaenoyl-[acp]. 8 Malonyl-CoA + 7 NADPH + 7 H+ + Acyl-carrier protein <=> 3-Hydroxyhexadeca-4,6,8,10,12,14-hexaenoyl-[acp] + 8 CoA + 8 CO2 + 6 H2O + 7 NADP+ (R11435). Catalysed by enediyne polyketide synthase: ML5_5849.
  Acetoacetyl-CoA <=> Acetoacetate. ATP + Acetoacetate + CoA <=> AMP + Diphosphate + Acetoacetyl-CoA (R01357, EC 6.2.1.16). Catalysed by acetoacetyl-CoA synthetase: ML5_1192.
  Acetoacetyl-CoA <=> (S)-3-Hydroxybutanoyl-CoA. (S)-3-Hydroxybutanoyl-CoA + NADP+ <=> Acetoacetyl-CoA + NADPH + H+ (R01976, EC 1.1.1.157). Catalysed by 3-hydroxybutyryl-CoA dehydrogenase: ML5_0212, ML5_3188, ML5_3202, ML5_4639.
  (S)-3-Hydroxybutanoyl-CoA <=> (R)-3-Hydroxybutanoyl-CoA (R03276, EC 5.1.2.3). Catalysed by 3-hydroxyacyl-CoA dehydrogenase / enoyl-CoA hydratase / 3-hydroxybutyryl-CoA epimerase: ML5_2247.
  Butanoyl-CoA <=> Crotonoyl-CoA. Butanoyl-CoA + NADP+ <=> Crotonoyl-CoA + NADPH + H+ (R09738, EC 1.3.1.86). Catalysed by crotonyl-CoA reductase: ML5_3210.
  3-Oxopropanoate <=> beta-Alanine. beta-Alanine + 2-Oxoglutarate <=> 3-Oxopropanoate + L-Glutamate (R00908, EC 2.6.1.19, 2.6.1.55). Catalysed by 4-aminobutyrate aminotransferase: ML5_4086; 4-aminobutyrate aminotransferase / (S)-3-amino-2-methylpropionate transaminase / 5-aminovalerate transaminase: ML5_1230; taurine---2-oxoglutarate transaminase: ML5_3234.
  Propanoyl-CoA <=> Propanoyl phosphate. Propanoyl-CoA + Orthophosphate <=> Propanoyl phosphate + CoA (R00921, EC 2.3.1.8). Catalysed by phosphate acetyltransferase: ML5_3066.
  Propanoyl-CoA <=> 2-Methylacetoacetyl-CoA. Propanoyl-CoA + Acetyl-CoA <=> CoA + 2-Methylacetoacetyl-CoA (R00927, EC 2.3.1.16). Catalysed by acetyl-CoA acyltransferase: ML5_1881, ML5_6129.
  Propanoyl-CoA <=> Enzyme N6-(S-propyldihydrolipoyl)lysine. Propanoyl-CoA + Enzyme N6-(dihydrolipoyl)lysine <=> CoA + Enzyme N6-(S-propyldihydrolipoyl)lysine (R10998, EC 2.3.1.168). Catalysed by 2-oxoisovalerate dehydrogenase E2 component (dihydrolipoyl transacylase): ML5_0130, ML5_3231, ML5_4946.
  2,5-Dichloro-4-oxohex-2-enedioate <=> 2,5-Dichloro-carboxymethylenebut-2-en-4-olide. 2,5-Dichloro-carboxymethylenebut-2-en-4-olide + H2O <=> 2,5-Dichloro-4-oxohex-2-enedioate (R06835, EC 3.1.1.45). Catalysed by carboxymethylenebutenolidase: ML5_1145.
  L-Glutamate <=> L-Glutamine. L-Glutamine + H2O <=> L-Glutamate + Ammonia (R00256, EC 3.5.1.2, 6.3.5.5). Catalysed by carbamoyl-phosphate synthase large subunit: ML5_2447; carbamoyl-phosphate synthase small subunit: ML5_2446; phosphoribosylformylglycinamidine synthase subunit PurQ / glutaminase: ML5_0196.
  2-Oxoglutarate <=> L-Glutamate. 2 L-Glutamate + NADP+ <=> L-Glutamine + 2-Oxoglutarate + NADPH + H+ (R00114, EC 1.4.1.13). Catalysed by glutamate synthase (NADPH) large chain: ML5_3886; glutamate synthase (NADPH) small chain: ML5_3887.
  L-Glutamate <=> (S)-1-Pyrroline-5-carboxylate. (S)-1-Pyrroline-5-carboxylate + NAD+ + 2 H2O <=> L-Glutamate + NADH + H+ (R00707, EC 1.2.1.88). Catalysed by 1-pyrroline-5-carboxylate dehydrogenase: ML5_1267.
  2-Oxoglutarate <=> L-Glutamate. L-Glutamate + NAD+ + H2O <=> 2-Oxoglutarate + Ammonia + NADH + H+ (R00243, EC 1.4.1.2). Catalysed by glutamate dehydrogenase: ML5_3242.
  Glycine + 2-Oxoglutarate <=> Glyoxylate + L-Glutamate. Glycine + H2O + Oxygen <=> Glyoxylate + Ammonia + Hydrogen peroxide (R00366, EC 1.4.3.3). Catalysed by D-amino-acid oxidase: ML5_2110, ML5_2125.
  L-erythro-4-Hydroxyglutamate <=> L-1-Pyrroline-3-hydroxy-5-carboxylate. L-1-Pyrroline-3-hydroxy-5-carboxylate + NAD+ + 2 H2O <=> L-erythro-4-Hydroxyglutamate + NADH + H+ (R04444, EC 1.2.1.88). Catalysed by 1-pyrroline-5-carboxylate dehydrogenase: ML5_1267.
  L-erythro-4-Hydroxyglutamate <=> L-1-Pyrroline-3-hydroxy-5-carboxylate. L-1-Pyrroline-3-hydroxy-5-carboxylate + NADP+ + 2 H2O <=> L-erythro-4-Hydroxyglutamate + NADPH + H+ (R04445, EC 1.2.1.88). Catalysed by 1-pyrroline-5-carboxylate dehydrogenase: ML5_1267.
  L-erythro-4-Hydroxyglutamate <=> L-4-Hydroxyglutamate semialdehyde. L-erythro-4-Hydroxyglutamate + NADH + H+ <=> L-4-Hydroxyglutamate semialdehyde + NAD+ + H2O (R05051, EC 1.2.1.88). Catalysed by 1-pyrroline-5-carboxylate dehydrogenase: ML5_1267.
  Glyoxylate <=> Glycolate. Glycolate + Acceptor <=> Glyoxylate + Reduced acceptor (R00476, EC 1.1.99.14). Catalysed by glycolate dehydrogenase FAD-linked subunit: ML5_2751; glycolate dehydrogenase FAD-binding subunit: ML5_0302.
  Pyridoxine <=> Pyridoxine phosphate. ATP + Pyridoxine <=> ADP + Pyridoxine phosphate (R01909, EC 2.7.1.35). Catalysed by pyridoxine kinase: ML5_5200.
  Glycine <=> L-Threonine. L-Threonine <=> Glycine + Acetaldehyde (R00751, EC 4.1.2.48). Catalysed by threonine aldolase: ML5_3792.
  Acetate <=> Acetyl adenylate. ATP + Acetate <=> Diphosphate + Acetyl adenylate (R00316, EC 6.2.1.1). Catalysed by acetyl-CoA synthetase: ML5_0403.
  Acetyl adenylate <=> Acetyl-CoA. Acetyl adenylate + CoA <=> AMP + Acetyl-CoA (R00236, EC 6.2.1.1). Catalysed by acetyl-CoA synthetase: ML5_0403.
  Acetaldehyde <=> Acetate. Acetaldehyde + NAD+ + H2O <=> Acetate + NADH + H+ (R00710, EC 1.2.1.3). Catalysed by aldehyde dehydrogenase (NAD+): ML5_1047, ML5_2391.
  Acetaldehyde <=> Acetate. Acetaldehyde + NADP+ + H2O <=> Acetate + NADPH + H+ (R00711, EC 1.2.1.-). Catalysed by aldehyde dehydrogenase: ML5_1222.
  Pyruvate <=> Acetyl-CoA. Acetyl-CoA + Formate <=> CoA + Pyruvate (R00212, EC 2.3.1.54). Catalysed by formate C-acetyltransferase: ML5_2500.
  Pyruvate <=> (R)-Lactate. (R)-Lactate + Acceptor <=> Pyruvate + Reduced acceptor (R00297, EC 1.1.99.6). Catalysed by D-lactate dehydrogenase: ML5_5047.
  Pyruvate <=> L-Cysteine. L-Cysteine + H2O <=> Hydrogen sulfide + Pyruvate + Ammonia (R00782, EC 4.4.1.1, 4.4.1.13, 4.4.1.28). Catalysed by cystathionine gamma-lyase: ML5_1584; cysteine-S-conjugate beta-lyase: ML5_5314; L-cysteine desulfidase: ML5_0328.
  L-Cystine <=> Thiocysteine. L-Cystine + H2O <=> Pyruvate + Ammonia + Thiocysteine (R02408, EC 4.4.1.1, 4.4.1.13). Catalysed by cystathionine gamma-lyase: ML5_1584; cysteine-S-conjugate beta-lyase: ML5_5314.
  D-Alanine <=> D-Alanyl-D-alanine. ATP + 2 D-Alanine <=> ADP + Orthophosphate + D-Alanyl-D-alanine (R01150, EC 6.3.2.4). Catalysed by D-alanine-D-alanine ligase: ML5_1227, ML5_1590, ML5_6251.
  Pyruvate <=> Mercaptopyruvate. Mercaptopyruvate + Thioredoxin <=> Hydrogen sulfide + Pyruvate + Thioredoxin disulfide (R03105, EC 2.8.1.2). Catalysed by thiosulfate/3-mercaptopyruvate sulfurtransferase: ML5_0049, ML5_1829, ML5_2779.
  Pyruvate <=> Acetate. Pyruvate + Ubiquinone + H2O <=> Acetate + Ubiquinol + CO2 (R03145, EC 1.2.5.1). Catalysed by pyruvate dehydrogenase (quinone): ML5_4075, ML5_5532.
  L-Cysteine + [Enzyme]-cysteine <=> [Enzyme]-S-sulfanylcysteine. [Enzyme]-cysteine + L-Cysteine <=> [Enzyme]-S-sulfanylcysteine + L-Alanine (R07460, EC 2.8.1.7). Catalysed by cysteine desulfurase: ML5_1515, ML5_3730.
  Taurine <=> Sulfoacetaldehyde. Taurine + 2-Oxoglutarate <=> Sulfoacetaldehyde + L-Glutamate (R01684, EC 2.6.1.55). Catalysed by taurine---2-oxoglutarate transaminase: ML5_3234.
  Phosphoenolpyruvate <=> Pyruvate. Nucleoside triphosphate + Pyruvate <=> NDP + Phosphoenolpyruvate (R02320, EC 2.7.1.40). Catalysed by pyruvate kinase: ML5_3902.
  Phosphoenolpyruvate <=> Enolpyruvoyl-2-diphospho-5'-guanosine. Phosphoenolpyruvate + GTP <=> Enolpyruvoyl-2-diphospho-5'-guanosine + Diphosphate (R12646, EC 2.7.7.105). Catalysed by 2-phospho-L-lactate/phosphoenolpyruvate guanylyltransferase: ML5_1581.
  Enolpyruvoyl-2-diphospho-5'-guanosine <=> Dehydro coenzyme F420-0. Enolpyruvoyl-2-diphospho-5'-guanosine + 7,8-Didemethyl-8-hydroxy-5-deazariboflavin <=> GMP + Dehydro coenzyme F420-0 (R12648, EC 2.7.8.28). Catalysed by LPPG:FO 2-phospho-L-lactate transferase: ML5_1200.
  Oxaloacetate <=> L-Aspartate. L-Aspartate + H2O + Oxygen <=> Oxaloacetate + Ammonia + Hydrogen peroxide (R00357, EC 1.4.3.16). Catalysed by L-aspartate oxidase: ML5_2640.
  2-Oxoglutarate <=> Succinyl-CoA. 2-Oxoglutarate + CoA + NAD+ <=> Succinyl-CoA + CO2 + NADH + H+ (R08549, EC 1.2.1.105). Catalysed by dihydrolipoyl dehydrogenase: ML5_3701; multifunctional 2-oxoglutarate metabolism enzyme: ML5_3070.
  D-Glutamate <=> D-Glutamine. D-Glutamine + H2O <=> D-Glutamate + Ammonia (R01579, EC 3.5.1.2). Catalysed by phosphoribosylformylglycinamidine synthase subunit PurQ / glutaminase: ML5_0196.
  2-Methylpropanoyl-CoA <=> 2-Methylprop-2-enoyl-CoA. 2-Methylpropanoyl-CoA + Acceptor <=> 2-Methylprop-2-enoyl-CoA + Reduced acceptor (R02661, EC 1.3.8.5, 1.3.8.7). Catalysed by acyl-CoA dehydrogenase: ML5_1927, ML5_2389, ML5_2585, ML5_4562, ML5_5779, ML5_5780, ML5_5929; short-chain 2-methylacyl-CoA dehydrogenase: ML5_0061.
  2-Methylprop-2-enoyl-CoA <=> (S)-3-Hydroxyisobutyryl-CoA. 2-Methylprop-2-enoyl-CoA + H2O <=> (S)-3-Hydroxyisobutyryl-CoA (R04224, EC 4.2.1.17). Catalysed by enoyl-CoA hydratase: ML5_1502, ML5_4634; 3-hydroxyacyl-CoA dehydrogenase / enoyl-CoA hydratase / 3-hydroxybutyryl-CoA epimerase: ML5_2247.
  (S)-Methylmalonate semialdehyde <=> Propanoyl-CoA. (S)-Methylmalonate semialdehyde + CoA + NAD+ <=> Propanoyl-CoA + CO2 + NADH + H+ (R00935, EC 1.2.1.27). Catalysed by malonate-semialdehyde dehydrogenase (acetylating) / methylmalonate-semialdehyde dehydrogenase: ML5_3235.
  (S)-Methylmalonate semialdehyde <=> Methylmalonate. (S)-Methylmalonate semialdehyde + NAD+ + H2O <=> Methylmalonate + NADH + H+ (R03869, EC 1.2.1.3). Catalysed by aldehyde dehydrogenase (NAD+): ML5_1047, ML5_2391.
  (S)-Methylmalonate semialdehyde <=> L-3-Aminoisobutanoate. L-3-Aminoisobutanoate + 2-Oxoglutarate <=> (S)-Methylmalonate semialdehyde + L-Glutamate (R04188, EC 2.6.1.22). Catalysed by 4-aminobutyrate aminotransferase / (S)-3-amino-2-methylpropionate transaminase / 5-aminovalerate transaminase: ML5_1230.
  2-Methylpropanoyl-CoA <=> [Dihydrolipoyllysine-residue (2-methylpropanoyl)transferase] S-(2-methylpropanoyl)dihydrolipoyllysine. 2-Methylpropanoyl-CoA + Enzyme N6-(dihydrolipoyl)lysine <=> CoA + [Dihydrolipoyllysine-residue (2-methylpropanoyl)transferase] S-(2-methylpropanoyl)dihydrolipoyllysine (R02662, EC 2.3.1.168). Catalysed by 2-oxoisovalerate dehydrogenase E2 component (dihydrolipoyl transacylase): ML5_0130, ML5_3231, ML5_4946.
  D-Phenylalanine <=> Phenylpyruvate. D-Phenylalanine + H2O + Quinone <=> Phenylpyruvate + Ammonia + Hydroquinone (R01374, EC 1.4.5.1). Catalysed by D-amino-acid dehydrogenase: ML5_5696.
  Phenylpyruvate <=> 2-Hydroxyphenylacetate. Phenylpyruvate + Oxygen <=> 2-Hydroxyphenylacetate + CO2 (R01372, EC 1.13.11.27). Catalysed by 4-hydroxyphenylpyruvate dioxygenase: ML5_2676.
  2-Phenylacetamide <=> Phenylacetic acid. 2-Phenylacetamide + H2O <=> Phenylacetic acid + Ammonia (R02540, EC 3.5.1.4). Catalysed by amidase: ML5_1175, ML5_3363.
  Maleylpyruvate <=> 3-Fumarylpyruvate (R03868, EC 5.2.1.4). Catalysed by maleylpyruvate isomerase: ML5_3956.
  L-Phenylalanine <=> 2-Phenylacetamide. L-Phenylalanine + Oxygen <=> 2-Phenylacetamide + CO2 (R00698, EC 1.11.1.21). Catalysed by catalase-peroxidase: ML5_4699.
  3-(4-Hydroxyphenyl)pyruvate <=> (S)-4-Hydroxymandelate. 3-(4-Hydroxyphenyl)pyruvate + Oxygen <=> (S)-4-Hydroxymandelate + CO2 (R06632, EC 1.13.11.46). Catalysed by 4-hydroxymandelate synthase: ML5_4909.
  (S)-4-Hydroxymandelate <=> 4-Hydroxyphenylglyoxylate. (S)-4-Hydroxymandelate + Oxygen <=> 4-Hydroxyphenylglyoxylate + Hydrogen peroxide (R06633, EC 1.1.3.46). Catalysed by 4-hydroxymandelate oxidase: ML5_4923.
  4-Hydroxyphenylglyoxylate <=> L-4-Hydroxyphenylglycine. 4-Hydroxyphenylglyoxylate + L-Tyrosine <=> L-4-Hydroxyphenylglycine + 3-(4-Hydroxyphenyl)pyruvate (R06626, EC 2.6.1.103). Catalysed by (S)-3,5-dihydroxyphenylglycine transaminase: ML5_4924.
  Mandelonitrile <=> Prunasin. Prunasin + H2O <=> Mandelonitrile + D-Glucose (R02558, EC 3.2.1.21). Catalysed by beta-glucosidase: ML5_5251; beta-glucosidase: ML5_1925, ML5_2808, ML5_3592, ML5_4134, ML5_4258, ML5_5299.
  Prunasin <=> Amygdalin. Prunasin + D-Glucose <=> Amygdalin + H2O (R02985, EC 3.2.1.21). Catalysed by beta-glucosidase: ML5_5251; beta-glucosidase: ML5_1925, ML5_2808, ML5_3592, ML5_4134, ML5_4258, ML5_5299.
  Quercetin <=> Isoquercitrin. Isoquercitrin + H2O <=> Quercetin + beta-D-Glucose (R13065, EC 3.2.1.21). Catalysed by beta-glucosidase: ML5_5251; beta-glucosidase: ML5_1925, ML5_2808, ML5_3592, ML5_4134, ML5_4258, ML5_5299.
  4-Coumaryl alcohol <=> p-Hydroxyphenyl lignin (R04007, EC 1.11.1.21). Catalysed by catalase-peroxidase: ML5_4699.
  Coniferyl alcohol <=> Guaiacyl lignin (R02596, EC 1.11.1.21). Catalysed by catalase-peroxidase: ML5_4699.
  Sinapyl alcohol <=> Syringyl lignin (R03919, EC 1.11.1.21). Catalysed by catalase-peroxidase: ML5_4699.
  Itaconate <=> Itaconyl-CoA. ATP + Itaconate + CoA <=> ADP + Orthophosphate + Itaconyl-CoA (R02404, EC 6.2.1.5). Catalysed by succinyl-CoA synthetase alpha subunit: ML5_0490; succinyl-CoA synthetase beta subunit: ML5_0491.
  2-Aminomuconate <=> gamma-Oxalocrotonate. 2-Aminomuconate + H2O <=> gamma-Oxalocrotonate + Ammonia (R03887, EC 3.5.99.5). Catalysed by 2-aminomuconate deaminase: ML5_3359.
  D-Fructose 6-phosphate <=> D-Fructose 1,6-bisphosphate. Diphosphate + D-Fructose 6-phosphate <=> Orthophosphate + D-Fructose 1,6-bisphosphate (R00764, EC 2.7.1.90). Catalysed by ATP-dependent phosphofructokinase / diphosphate-dependent phosphofructokinase: ML5_3770.
  D-Ribulose 5-phosphate <=> D-Ribitol 5-phosphate. D-Ribitol 5-phosphate + NADP+ <=> D-Ribulose 5-phosphate + NADPH + H+ (R01525, EC 1.1.1.405). Catalysed by ribitol-5-phosphate 2-dehydrogenase (NADP+) / D-ribitol-5-phosphate cytidylyltransferase: ML5_2188.
  D-Ribulose 5-phosphate <=> D-Ribulose. ATP + D-Ribulose <=> ADP + D-Ribulose 5-phosphate (R01526, EC 2.7.1.16). Catalysed by L-ribulokinase: ML5_4719.
  GTP <=> Guanosine 3'-diphosphate 5'-triphosphate. ATP + GTP <=> AMP + Guanosine 3'-diphosphate 5'-triphosphate (R00429, EC 2.7.6.5). Catalysed by GTP diphosphokinase / guanosine-3',5'-bis(diphosphate) 3'-diphosphatase: ML5_2407, ML5_3745.
  Guanosine 3'-diphosphate 5'-triphosphate <=> Guanosine 3',5'-bis(diphosphate). Guanosine 3'-diphosphate 5'-triphosphate + H2O <=> Guanosine 3',5'-bis(diphosphate) + Orthophosphate (R03409, EC 3.6.1.11, 3.6.1.40). Catalysed by exopolyphosphatase / guanosine-5'-triphosphate,3'-diphosphate pyrophosphatase: ML5_1138, ML5_2827.
  Guanosine 3',5'-bis(diphosphate) <=> GDP. Guanosine 3',5'-bis(diphosphate) + H2O <=> GDP + Diphosphate (R00336, EC 3.1.7.2). Catalysed by GTP diphosphokinase / guanosine-3',5'-bis(diphosphate) 3'-diphosphatase: ML5_2407, ML5_3745.
  GDP <=> GTP. GTP + Pyruvate <=> GDP + Phosphoenolpyruvate (R00430, EC 2.7.1.40). Catalysed by pyruvate kinase: ML5_3902.
  Guanine <=> GMP. GMP + Diphosphate <=> Guanine + 5-Phospho-alpha-D-ribose 1-diphosphate (R01229, EC 2.4.2.8). Catalysed by hypoxanthine phosphoribosyltransferase: ML5_2608.
  Xanthine <=> Xanthosine 5'-phosphate. Xanthosine 5'-phosphate + Diphosphate <=> Xanthine + 5-Phospho-alpha-D-ribose 1-diphosphate (R02142, EC 2.4.2.8). Catalysed by hypoxanthine phosphoribosyltransferase: ML5_2608.
  Xanthosine 5'-phosphate <=> Xanthosine. Xanthosine 5'-phosphate + H2O <=> Xanthosine + Orthophosphate (R02719, EC 3.1.3.5). Catalysed by 5'-nucleotidase: ML5_2561; 5'-nucleotidase: ML5_4065; 5'/3'-nucleotidase: ML5_2130.
  Xanthosine <=> Xanthine. Xanthosine + Orthophosphate <=> Xanthine + alpha-D-Ribose 1-phosphate (R02297, EC 2.4.2.1). Catalysed by purine-nucleoside phosphorylase: ML5_2534.
  dGTP <=> dGMP. dGTP + H2O <=> dGMP + Diphosphate (R01855, EC 3.6.1.-). Catalysed by XTP/dITP diphosphohydrolase: ML5_1424.
  dGTP <=> Deoxyguanosine. dGTP + H2O <=> Deoxyguanosine + Triphosphate (R01856, EC 3.1.5.1). Catalysed by dGTPase: ML5_2232, ML5_3489.
  Deoxyguanosine <=> dGMP. dGMP + H2O <=> Deoxyguanosine + Orthophosphate (R01968, EC 3.1.3.5). Catalysed by 5'-nucleotidase: ML5_2561; 5'-nucleotidase: ML5_4065; 5'/3'-nucleotidase: ML5_2130.
  Deoxyguanosine <=> Guanine. Deoxyguanosine + Orthophosphate <=> Guanine + 2-Deoxy-D-ribose 1-phosphate (R01969, EC 2.4.2.1). Catalysed by purine-nucleoside phosphorylase: ML5_2534.
  Folinic acid <=> 5,10-Methenyltetrahydrofolate. ATP + Folinic acid + H+ <=> ADP + Orthophosphate + 5,10-Methenyltetrahydrofolate (R02301, EC 6.3.3.2). Catalysed by 5-formyltetrahydrofolate cyclo-ligase: ML5_0953.
  Tetrahydrofolate <=> 10-Formyltetrahydrofolate. L-Methionyl-tRNA + 10-Formyltetrahydrofolate <=> Tetrahydrofolate + N-Formylmethionyl-tRNA (R03940, EC 2.1.2.9). Catalysed by methionyl-tRNA formyltransferase: ML5_2461.
  Tetrahydrofolate <=> 5,10-Methenyltetrahydrofolate. 5'-Phosphoribosylglycinamide + 5,10-Methenyltetrahydrofolate + H2O <=> 5'-Phosphoribosyl-N-formylglycinamide + Tetrahydrofolate (R04326, EC 2.1.2.2). Catalysed by phosphoribosylglycinamide formyltransferase 1: ML5_0485.
  Methanethiol <=> Hydrogen sulfide. Methanethiol + Oxygen + H2O <=> Hydrogen sulfide + Formaldehyde + Hydrogen peroxide (R01851, EC 1.8.3.4). Catalysed by methanethiol oxidase: ML5_4810.
  Thiosulfate <=> Sulfite. Thiosulfate + Cyanide ion <=> Sulfite + Thiocyanate (R01931, EC 2.8.1.1). Catalysed by thiosulfate/3-mercaptopyruvate sulfurtransferase: ML5_0049, ML5_1829, ML5_2779.
  Adenylyl sulfate <=> P1,P4-Bis(5'-adenosyl)tetraphosphate. Adenylyl sulfate + ATP <=> Sulfate + P1,P4-Bis(5'-adenosyl)tetraphosphate (R01618, EC 2.7.7.53). Catalysed by ATP adenylyltransferase: ML5_2363.
  AMP <=> Adenosine. ATP + Adenosine <=> ADP + AMP (R00185, EC 2.7.1.20). Catalysed by adenosine kinase: ML5_3727.
  Adenosine <=> Adenine. Adenosine + Orthophosphate <=> Adenine + alpha-D-Ribose 1-phosphate (R01561, EC 2.4.2.1). Catalysed by purine-nucleoside phosphorylase: ML5_2534.
  AMP <=> Adenine. AMP + Diphosphate <=> Adenine + 5-Phospho-alpha-D-ribose 1-diphosphate (R00190, EC 2.4.2.7). Catalysed by adenine phosphoribosyltransferase: ML5_0114, ML5_2406.
  P1,P4-Bis(5'-adenosyl)tetraphosphate <=> ADP. ADP + ATP <=> Orthophosphate + P1,P4-Bis(5'-adenosyl)tetraphosphate (R00126, EC 2.7.7.53). Catalysed by ATP adenylyltransferase: ML5_2363.
  3',5'-Cyclic AMP <=> AMP. 3',5'-Cyclic AMP + H2O <=> AMP (R00191, EC 3.1.4.53). Catalysed by 3',5'-cyclic-AMP phosphodiesterase: ML5_2559.
  dATP <=> dADP. dATP + Pyruvate <=> dADP + Phosphoenolpyruvate (R01138, EC 2.7.1.40). Catalysed by pyruvate kinase: ML5_3902.
  dADP <=> dAMP. ATP + dAMP <=> ADP + dADP (R01547, EC 2.7.4.3). Catalysed by adenylate kinase: ML5_0598.
  dAMP <=> Deoxyadenosine. dAMP + H2O <=> Deoxyadenosine + Orthophosphate (R02088, EC 3.1.3.5). Catalysed by 5'-nucleotidase: ML5_2561; 5'-nucleotidase: ML5_4065; 5'/3'-nucleotidase: ML5_2130.
  Deoxyadenosine <=> Deoxyinosine. Deoxyadenosine + H2O <=> Deoxyinosine + Ammonia (R02556, EC 3.5.4.4). Catalysed by adenosine deaminase: ML5_1029.
  Deoxyadenosine <=> Adenine. Deoxyadenosine + Orthophosphate <=> Adenine + 2-Deoxy-D-ribose 1-phosphate (R02557, EC 2.4.2.1). Catalysed by purine-nucleoside phosphorylase: ML5_2534.
  Methanesulfonic acid <=> Sulfite. Methanesulfonic acid + Reduced FMN + Oxygen <=> FMN + Sulfite + H2O + Formaldehyde (R10206, EC 1.14.14.34, 1.14.14.5). Catalysed by FMN reductase: ML5_2495, ML5_4436; alkanesulfonate monooxygenase: ML5_4814.
  L-Methionine <=> Methanethiol. L-Methionine + H2O <=> Methanethiol + Ammonia + 2-Oxobutanoate (R00654, EC 4.4.1.11). Catalysed by methionine-gamma-lyase: ML5_3909.
  Cob(I)yrinate a,c diamide <=> Adenosyl cobyrinate a,c diamide. Cob(I)yrinate a,c diamide + ATP <=> Adenosyl cobyrinate a,c diamide + Triphosphate (R05220, EC 2.5.1.17). Catalysed by cob(I)alamin adenosyltransferase: ML5_3186; cob(I)alamin adenosyltransferase: ML5_4306.
  1-(5'-Phosphoribosyl)-5-amino-4-imidazolecarboxamide <=> 5-Amino-4-imidazolecarboxyamide. 1-(5'-Phosphoribosyl)-5-amino-4-imidazolecarboxamide + Diphosphate <=> 5-Amino-4-imidazolecarboxyamide + 5-Phospho-alpha-D-ribose 1-diphosphate (R04378, EC 2.4.2.7). Catalysed by adenine phosphoribosyltransferase: ML5_0114, ML5_2406.
  Hypoxanthine <=> Deoxyinosine. Deoxyinosine + Orthophosphate <=> Hypoxanthine + 2-Deoxy-D-ribose 1-phosphate (R02748, EC 2.4.2.1). Catalysed by purine-nucleoside phosphorylase: ML5_2534.
  IMP <=> Hypoxanthine. IMP + Diphosphate <=> Hypoxanthine + 5-Phospho-alpha-D-ribose 1-diphosphate (R01132, EC 2.4.2.8). Catalysed by hypoxanthine phosphoribosyltransferase: ML5_2608.
  IMP <=> GMP. IMP + Ammonia + NADP+ <=> GMP + NADPH + H+ (R01134, EC 1.7.1.7). Catalysed by GMP reductase: ML5_1072.
  Dimethylallyl diphosphate <=> tRNA containing 6-isopentenyladenosine. Dimethylallyl diphosphate + tRNA adenine <=> Diphosphate + tRNA containing 6-isopentenyladenosine (R01122, EC 2.5.1.75). Catalysed by tRNA dimethylallyltransferase: ML5_1810.
  3-Methyl-2-oxobutanoic acid <=> L-Valine. L-Valine + H2O + NAD+ <=> 3-Methyl-2-oxobutanoic acid + Ammonia + NADH + H+ (R01434, EC 1.4.1.23). Catalysed by valine dehydrogenase (NAD+): ML5_0206.
  3-Methyl-2-oxobutanoic acid <=> [Dihydrolipoyllysine-residue (2-methylpropanoyl)transferase] S-(2-methylpropanoyl)dihydrolipoyllysine. 3-Methyl-2-oxobutanoic acid + Enzyme N6-(lipoyl)lysine <=> [Dihydrolipoyllysine-residue (2-methylpropanoyl)transferase] S-(2-methylpropanoyl)dihydrolipoyllysine + CO2 (R01701, EC 1.2.4.4). Catalysed by 2-oxoisovalerate dehydrogenase E1 component subunit alpha: ML5_0132, ML5_3233, ML5_4944; 2-oxoisovalerate dehydrogenase E1 component subunit beta: ML5_0131, ML5_3232, ML5_4945; 2-oxoisovalerate dehydrogenase E1 component: ML5_3598.
  2-Oxobutanoate <=> Propanoyl-CoA. 2-Oxobutanoate + CoA <=> Propanoyl-CoA + Formate (R06987, EC 2.3.1.54). Catalysed by formate C-acetyltransferase: ML5_2500.
  2-Oxobutanoate <=> 2-(alpha-Hydroxypropyl)thiamine diphosphate. 2-Oxobutanoate + Thiamin diphosphate <=> 2-(alpha-Hydroxypropyl)thiamine diphosphate + CO2 (R10996, EC 1.2.4.4). Catalysed by 2-oxoisovalerate dehydrogenase E1 component subunit alpha: ML5_0132, ML5_3233, ML5_4944; 2-oxoisovalerate dehydrogenase E1 component subunit beta: ML5_0131, ML5_3232, ML5_4945; 2-oxoisovalerate dehydrogenase E1 component: ML5_3598.
  2-(alpha-Hydroxypropyl)thiamine diphosphate <=> Enzyme N6-(S-propyldihydrolipoyl)lysine. 2-(alpha-Hydroxypropyl)thiamine diphosphate + Enzyme N6-(lipoyl)lysine <=> Enzyme N6-(S-propyldihydrolipoyl)lysine + Thiamin diphosphate (R10997, EC 1.2.4.4). Catalysed by 2-oxoisovalerate dehydrogenase E1 component subunit alpha: ML5_0132, ML5_3233, ML5_4944; 2-oxoisovalerate dehydrogenase E1 component subunit beta: ML5_0131, ML5_3232, ML5_4945; 2-oxoisovalerate dehydrogenase E1 component: ML5_3598.
  (S)-3-Methyl-2-oxopentanoic acid <=> [Dihydrolipoyllysine-residue (2-methylpropanoyl)transferase] S-(2-methylbutanoyl)dihydrolipoyllysine. (S)-3-Methyl-2-oxopentanoic acid + Enzyme N6-(lipoyl)lysine <=> [Dihydrolipoyllysine-residue (2-methylpropanoyl)transferase] S-(2-methylbutanoyl)dihydrolipoyllysine + CO2 (R04225, EC 1.2.4.4). Catalysed by 2-oxoisovalerate dehydrogenase E1 component subunit alpha: ML5_0132, ML5_3233, ML5_4944; 2-oxoisovalerate dehydrogenase E1 component subunit beta: ML5_0131, ML5_3232, ML5_4945; 2-oxoisovalerate dehydrogenase E1 component: ML5_3598.
  (S)-2-Methylbutanoyl-CoA <=> [Dihydrolipoyllysine-residue (2-methylpropanoyl)transferase] S-(2-methylbutanoyl)dihydrolipoyllysine. (S)-2-Methylbutanoyl-CoA + Enzyme N6-(dihydrolipoyl)lysine <=> CoA + [Dihydrolipoyllysine-residue (2-methylpropanoyl)transferase] S-(2-methylbutanoyl)dihydrolipoyllysine (R03174, EC 2.3.1.168). Catalysed by 2-oxoisovalerate dehydrogenase E2 component (dihydrolipoyl transacylase): ML5_0130, ML5_3231, ML5_4946.
  alpha-D-Glucose <=> D-Fructose (R00878, EC 5.3.1.5). Catalysed by xylose isomerase: ML5_3263.
  D-Fructose 1-phosphate <=> Glycerone phosphate. D-Fructose 1-phosphate <=> Glycerone phosphate + D-Glyceraldehyde (R02568, EC 4.1.2.13). Catalysed by fructose-bisphosphate aldolase, class II: ML5_0170.
  D-Fructose 1-phosphate <=> D-Fructose 1,6-bisphosphate. ATP + D-Fructose 1-phosphate <=> ADP + D-Fructose 1,6-bisphosphate (R13203, EC 2.7.1.56). Catalysed by 1-phosphofructokinase: ML5_2129.
  alpha-D-Glucose <=> beta-D-Glucose (R01602, EC 5.1.3.3). Catalysed by aldose 1-epimerase: ML5_0709.
  beta-D-Glucose <=> beta-D-Glucose 6-phosphate. ATP + beta-D-Glucose <=> ADP + beta-D-Glucose 6-phosphate (R01600, EC 2.7.1.2). Catalysed by glucokinase: ML5_1586, ML5_2716, ML5_3758, ML5_4104, ML5_5718.
  beta-D-Glucose <=> beta-D-Glucose 6-phosphate. Polyphosphate + beta-D-Glucose <=> Polyphosphate + beta-D-Glucose 6-phosphate (R02187, EC 2.7.1.63). Catalysed by polyphosphate glucokinase: ML5_2875.
  CTP <=> CMP. CTP + H2O <=> CMP + Diphosphate (R00515, EC 3.6.1.-). Catalysed by nucleoside triphosphate pyrophosphatase: ML5_1079.
  CMP <=> Cytidine. CMP + H2O <=> Cytidine + Orthophosphate (R00511, EC 3.1.3.5). Catalysed by 5'-nucleotidase: ML5_2561; 5'-nucleotidase: ML5_4065; 5'/3'-nucleotidase: ML5_2130.
  Cytidine <=> Uridine. Cytidine + H2O <=> Uridine + Ammonia (R01878, EC 3.5.4.5). Catalysed by cytidine deaminase: ML5_1021, ML5_2262.
  Uracil <=> Pseudouridine 5'-phosphate. Uracil + D-Ribose 5-phosphate <=> Pseudouridine 5'-phosphate + H2O (R01055, EC 4.2.1.70). Catalysed by pseudouridylate synthase: ML5_1846.
  CDP <=> CMP. ATP + CMP <=> ADP + CDP (R00512, EC 2.7.4.25). Catalysed by CMP/dCMP kinase: ML5_2458, ML5_6042.
  dCTP <=> dUTP. dCTP + H2O <=> dUTP + Ammonia (R02325, EC 3.5.4.13). Catalysed by dCTP deaminase: ML5_0096.
  dUDP <=> dUMP. ATP + dUMP <=> ADP + dUDP (R02098, EC 2.7.4.9). Catalysed by dTMP kinase: ML5_0428, ML5_3277, ML5_4073.
  L-Lysine <=> (3S)-3,6-Diaminohexanoate (R00461, EC 5.4.3.2). Catalysed by lysine 2,3-aminomutase: ML5_5276.
  (3S)-3,6-Diaminohexanoate <=> (3S,5S)-3,5-Diaminohexanoate (R03275, EC 5.4.3.3). Catalysed by beta-lysine 5,6-aminomutase alpha subunit: ML5_5273; beta-lysine 5,6-aminomutase beta subunit: ML5_5272.
  (3S,5S)-3,5-Diaminohexanoate <=> (S)-5-Amino-3-oxohexanoic acid. (3S,5S)-3,5-Diaminohexanoate + H2O + NAD+ <=> (S)-5-Amino-3-oxohexanoic acid + Ammonia + NADH + H+ (R03349, EC 1.4.1.11). Catalysed by L-erythro-3,5-diaminohexanoate dehydrogenase: ML5_5275.
  (S)-5-Amino-3-oxohexanoic acid <=> L-3-Aminobutyryl-CoA. (S)-5-Amino-3-oxohexanoic acid + Acetyl-CoA <=> L-3-Aminobutyryl-CoA + Acetoacetate (R10564, EC 2.3.1.247). Catalysed by 3-keto-5-aminohexanoate cleavage enzyme: ML5_2791.
  L-3-Aminobutyryl-CoA <=> Crotonoyl-CoA. L-3-Aminobutyryl-CoA <=> Crotonoyl-CoA + Ammonia (R03030, EC 4.3.1.14). Catalysed by 3-aminobutyryl-CoA ammonia-lyase: ML5_5271.
  D-Proline <=> 1-Pyrroline-2-carboxylate. D-Proline + Oxygen <=> 1-Pyrroline-2-carboxylate + Hydrogen peroxide (R02894, EC 1.4.3.3). Catalysed by D-amino-acid oxidase: ML5_2110, ML5_2125.
  D-Lysine <=> (2R,5S)-2,5-Diaminohexanoate (R02852, EC 5.4.3.3). Catalysed by beta-lysine 5,6-aminomutase alpha subunit: ML5_5273; beta-lysine 5,6-aminomutase beta subunit: ML5_5272.
  L-Serine <=> Dehydroalanine. L-Serine <=> Dehydroalanine + H2O (R00590, EC 4.3.1.17). Catalysed by L-serine dehydratase: ML5_0715, ML5_4370.
  L-Serine <=> L-Cysteine. L-Serine + Hydrogen sulfide <=> L-Cysteine + H2O (R00891, EC 4.2.1.22). Catalysed by cystathionine beta-synthase: ML5_1162.
  L-Serine <=> 5,10-Methylenetetrahydromethanopterin. L-Serine + 5,6,7,8-Tetrahydromethanopterin <=> 5,10-Methylenetetrahydromethanopterin + Glycine + H2O (R09099, EC 2.1.2.1). Catalysed by glycine hydroxymethyltransferase: ML5_3170, ML5_4368, ML5_4926.
  Chitin <=> N-Acetyl-D-glucosamine. Chitin + H2O <=> N-Acetyl-D-glucosamine + Chitin (R01206, EC 3.2.1.14). Catalysed by chitinase: ML5_2150, ML5_2712, ML5_3789.
  Chitin <=> Chitobiose. Chitin + H2O <=> Chitobiose + Chitin (R02334, EC 3.2.1.14). Catalysed by chitinase: ML5_2150, ML5_2712, ML5_3789.
  Chitobiose <=> N-Acetyl-D-glucosamine. Chitobiose + H2O <=> 2 N-Acetyl-D-glucosamine (R00022, EC 3.2.1.52). Catalysed by beta-N-acetylhexosaminidase: ML5_1491, ML5_2344, ML5_3580, ML5_4218; hexosaminidase: ML5_3486.
  Uroporphyrinogen I <=> Coproporphyrinogen I. Uroporphyrinogen I <=> Coproporphyrinogen I + 4 CO2 (R04972, EC 4.1.1.37). Catalysed by uroporphyrinogen decarboxylase: ML5_1886.
  Protoporphyrin <=> Magnesium protoporphyrin. ATP + Protoporphyrin + Magnesium cation + H2O <=> ADP + Orthophosphate + Magnesium protoporphyrin + 2 H+ (R03877, EC 6.6.1.1). Catalysed by magnesium chelatase subunit D: ML5_4307; magnesium chelatase subunit I: ML5_1293.
  Heme <=> Heme O. Heme + H2O + trans,trans-Farnesyl diphosphate <=> Heme O + Diphosphate (R07411, EC 2.5.1.141). Catalysed by heme o synthase: ML5_3977.
  Heme O <=> Heme A. Heme O + H2O + 2 Acceptor <=> Heme A + 2 Reduced acceptor (R07412, EC 1.17.99.9). Catalysed by heme a synthase: ML5_3983.
  Hydroxyproline <=> L-1-Pyrroline-3-hydroxy-5-carboxylate. Hydroxyproline + NAD+ <=> L-1-Pyrroline-3-hydroxy-5-carboxylate + NADH + H+ (R03291, EC 1.5.1.2). Catalysed by pyrroline-5-carboxylate reductase: ML5_3771.
  Hydroxyproline <=> L-1-Pyrroline-3-hydroxy-5-carboxylate. Hydroxyproline + NADP+ <=> L-1-Pyrroline-3-hydroxy-5-carboxylate + NADPH + H+ (R03293, EC 1.5.1.2). Catalysed by pyrroline-5-carboxylate reductase: ML5_3771.
  L-Proline <=> D-Proline (R01255, EC 5.1.1.4). Catalysed by proline racemase: ML5_4376.
  alpha-D-Ribose 1-phosphate <=> D-Ribose 5-phosphate (R01057, EC 5.4.2.2). Catalysed by phosphoglucomutase: ML5_2218.
  UMP <=> UTP. UTP + H2O <=> UMP + Diphosphate (R00662, EC 3.6.1.-). Catalysed by nucleoside triphosphate pyrophosphatase: ML5_1079.
  UMP <=> Uridine. UMP + H2O <=> Uridine + Orthophosphate (R00963, EC 3.1.3.5). Catalysed by 5'-nucleotidase: ML5_2561; 5'-nucleotidase: ML5_4065; 5'/3'-nucleotidase: ML5_2130.
  UMP <=> Uracil. UMP + Diphosphate <=> Uracil + 5-Phospho-alpha-D-ribose 1-diphosphate (R00966, EC 2.4.2.9). Catalysed by uracil phosphoribosyltransferase: ML5_1049; pyrimidine operon attenuation protein / uracil phosphoribosyltransferase: ML5_2443.
  Thiamin diphosphate <=> Thiamin monophosphate. Thiamin diphosphate + H2O <=> Thiamin monophosphate + Orthophosphate (R00615, EC 3.6.1.-). Catalysed by ribosome biogenesis GTPase / thiamine phosphate phosphatase: ML5_3032.
  Thiamin diphosphate <=> Thiamin triphosphate. Thiamin diphosphate + ADP <=> Thiamin triphosphate + AMP (R11319, EC 2.7.4.3). Catalysed by adenylate kinase: ML5_0598.
  Inositol 1-phosphate <=> myo-Inositol. Inositol 1-phosphate + H2O <=> myo-Inositol + Orthophosphate (R01185, EC 3.1.3.25). Catalysed by myo-inositol-1(or 4)-monophosphatase: ML5_1852, ML5_5018, ML5_5783.
  myo-Inositol <=> 2,4,6/3,5-Pentahydroxycyclohexanone. myo-Inositol + NAD+ <=> 2,4,6/3,5-Pentahydroxycyclohexanone + NADH + H+ (R01183, EC 1.1.1.18). Catalysed by myo-inositol 2-dehydrogenase / D-chiro-inositol 1-dehydrogenase: ML5_0854, ML5_5523, ML5_5784.
